A KEGG organism pathway
Organism: Francisella tularensis subsp. novicida DPG 3A-IS (Prokaryotes > Bacteria > other Gammaproteobacteria > Francisella)
Projected from a reference pathway through KEGG orthologs, so not all of it need apply to this organism.

[Reaction sequence 1]
Step 1: L-Aspartate => Iminoaspartate. L-Aspartate + Oxygen <=> Iminoaspartate + Hydrogen peroxide (R00481, EC 1.4.3.16). Catalysed by L-aspartate oxidase: nadB (CH70_1353).
Step 2: Iminoaspartate => Quinolinate. Quinolinate + 2 H2O + Orthophosphate <=> Iminoaspartate + Glycerone phosphate (R04292, EC 2.5.1.72). Catalysed by quinolinate synthase: nadA (CH70_1355).
Step 3: Quinolinate => Nicotinate D-ribonucleotide. Nicotinate D-ribonucleotide + Diphosphate + CO2 <=> Quinolinate + 5-Phospho-alpha-D-ribose 1-diphosphate (R03348, EC 2.4.2.19). Catalysed by nicotinate-nucleotide pyrophosphorylase (carboxylating): nadC (CH70_1354).
Step 4: Nicotinate D-ribonucleotide <=> Deamino-NAD+. ATP + Nicotinate D-ribonucleotide <=> Diphosphate + Deamino-NAD+ (R03005, EC 2.7.7.1). Catalysed by bifunctional NMN adenylyltransferase/nudix hydrolase: CH70_1581.
Step 5: Deamino-NAD+ => NAD+. ATP + Deamino-NAD+ + Ammonia <=> AMP + Diphosphate + NAD+ (R00189, EC 6.3.1.5). Catalysed by NAD+ synthase: nadE (CH70_647).

[Further reactions]
- Succinate semialdehyde => Succinate. Succinate semialdehyde + NAD+ + H2O <=> Succinate + NADH + H+ (R00713, EC 1.2.1.16). Catalysed by succinate-semialdehyde dehydrogenase / glutarate-semialdehyde dehydrogenase: CH70_1965.
- Succinate semialdehyde => Succinate. Succinate semialdehyde + NADP+ + H2O <=> Succinate + NADPH + H+ (R00714, EC 1.2.1.16, 1.2.1.79). Catalysed by succinate-semialdehyde dehydrogenase / glutarate-semialdehyde dehydrogenase: CH70_1965.
- Nicotinate D-ribonucleoside <=> Nicotinate. Nicotinate D-ribonucleoside + Orthophosphate <=> Nicotinate + alpha-D-Ribose 1-phosphate + H+ (R02295, EC 2.4.2.1). Catalysed by purine-nucleoside phosphorylase: deoD (CH70_1378).
- Nicotinamide D-ribonucleotide <=> NAD+. ATP + Nicotinamide D-ribonucleotide <=> Diphosphate + NAD+ (R00137, EC 2.7.7.1). Catalysed by bifunctional NMN adenylyltransferase/nudix hydrolase: CH70_1581.
- NAD+ => NADP+. ATP + NAD+ <=> ADP + NADP+ (R00104, EC 2.7.1.23). Catalysed by NAD+ kinase: CH70_540.
- NAD+ <=> NADP+. NADPH + NAD+ <=> NADP+ + NADH (R00112, EC 1.6.1.1). Catalysed by NAD(P) transhydrogenase: CH70_946.
- Nicotinamide D-ribonucleotide <=> Nicotinamide. Nicotinamide D-ribonucleotide + Diphosphate <=> Nicotinamide + 5-Phospho-alpha-D-ribose 1-diphosphate (R01271, EC 2.4.2.12). Catalysed by nicotinamide phosphoribosyltransferase: CH70_487.
- Nicotinamide-beta-riboside <=> Nicotinamide. Nicotinamide-beta-riboside + Orthophosphate <=> Nicotinamide + alpha-D-Ribose 1-phosphate (R02294, EC 2.4.2.1). Catalysed by purine-nucleoside phosphorylase: deoD.

The pathway described above: Nicotinate and nicotinamide metabolism - Francisella tularensis subsp. novicida DPG 3A-IS
KEGG pathway fty00760
Class: Metabolism > Metabolism of cofactors and vitamins
